Starch and sucrose metabolism in Zymomonas mobilis subsp. mobilis (strain ATCC 31821 / ZM4 / CP4)
Subsystem of Path2Models BMID000000141262, a genome-scale metabolic model of Zymomonas mobilis subsp. mobilis (strain ATCC 31821 / ZM4 / CP4). It holds 12 reactions and 11 genes.
The model assigns no subsystems; reactions are grouped by the KEGG pathway of their KEGG reaction, so a group may be only a fragment of its pathway. Arrows are two-way because the pipeline did not curate directions.

1. alpha-D-Glucose 6-phosphate ketol-isomerase (MNXR35757_i), EC 5.3.1.9
   beta-D-fructofuranose 6-phosphate(2-) ⇌ alpha-D-glucose 6-phosphate(2-)  (intracellular)
   Genes: ZMO1212
   KEGG R02740

2. ATP:alpha-D-glucose 6-phosphotransferase (MNXR14890_i), EC 2.7.1.1, 2.7.1.2
   H(+) + alpha-D-glucose 6-phosphate(2-) + ADP ⇌ ATP + alpha-D-glucose  (intracellular)
   Genes: ZMO0369
   KEGG R01786

3. sucrose alpha-glucohydrolase (MNXR11052_i), EC 3.2.1.20, 3.2.1.21, 3.2.1.22, 3.2.1.26, 3.2.1.48
   sucrose + H2O ⇌ beta-D-fructofuranose + alpha-D-glucose  (intracellular)
   Genes: ZMO0375 or ZMO0942
   KEGG R00802, R06088

4. alpha-D-Glucose 6-phosphate phosphohydrolase (MNXR14892_i), EC 3.1.3.9
   H2O + alpha-D-glucose 6-phosphate(2-) ⇌ phosphate + alpha-D-glucose  (intracellular)
   Genes: ZMO0369
   KEGG R01788

5. ATP:D-fructose 6-phosphotransferase (MNXR35952_i), EC 2.7.1.1, 2.7.1.4
   H(+) + ADP + beta-D-fructofuranose 6-phosphate(2-) ⇌ beta-D-fructofuranose + ATP  (intracellular)
   Genes: ZMO1719
   KEGG R00760, R00867

6. Sucrose 6-phosphate fructohydrolase (MNXR57585_i), EC 3.2.1.26, 3.2.1.-
   H2O + Sucrose 6-phosphate ⇌ beta-D-fructofuranose + alpha-D-glucose 6-phosphate(2-)  (intracellular)
   Genes: ZMO0375 or ZMO0942
   KEGG R03921

7. UTP:alpha-D-glucose-1-phosphate uridylyltransferase (MNXR37123_i), EC 2.7.7.9
   H(+) + diphosphate(3-) + UDP-D-glucose(2-) ⇌ H(+) + UTP (3-) + alpha-D-glucose 1-phosphate(2-)  (intracellular)
   Genes: ZMO1767
   KEGG R00289

8. UDP-glucose glucophosphohydrolase (MNXR39729_i), EC 3.6.1.45, 3.6.1.8, 3.6.1.9
   H2O + UDP-D-glucose(2-) ⇌ 2 H(+) + UMP(2-) + alpha-D-glucose 1-phosphate(2-)  (intracellular)
   Genes: ZMO1095
   KEGG R00287

9. UDP-glucose:NAD+ 6-oxidoreductase (MNXR24865_i), EC 1.1.1.22
   H2O + UDP-D-glucose(2-) + 2 NAD(+) ⇌ 3 H(+) + 2 NADH(2-) + UDP-alpha-D-glucuronate(3-)  (intracellular)
   Genes: ZMO0819
   KEGG R00286

10. UDP-glucuronate 4-epimerase (MNXR5459_i), EC 5.1.3.6
   UDP-alpha-D-galacturonate ⇌ UDP-alpha-D-glucuronate(3-)  (intracellular)
   Genes: ZMO0941
   KEGG R01385

11. 1,4-(1,3;1,4)-beta-D-Glucan 4-glucanohydrolase (MNXR35779_i), EC 3.2.1.4, 3.2.1.91
   H2O + Cellulose ⇌ cellobiose + Cellulose  (intracellular)
   Genes: ZMO1086
   KEGG R02886

12. Sucrose:2,1-beta-D-fructan 1-beta-D-fructosyltransferase (MNXR36154_i), EC 2.4.1.10
   sucrose + Levan ⇌ D-glucopyranose + Levan  (intracellular)
   Genes: ZMO0374
   KEGG R05140, R06079

Genes: ZMO1212, ZMO0369, ZMO1767, ZMO0819, ZMO1719, ZMO1095, ZMO0375, ZMO0942, ZMO1086, ZMO0941, ZMO0374